One subsystem of SRR9205993.asm1 (Gibbons-Lab/2021_microbiome_course_data), a genome-scale metabolic model of an organism or community that the file does not name: 3 reactions and 1 gene.
The model file names no subsystems; reactions are grouped by the subsystem or pathway that their identifiers have in BiGG, VMH, KEGG or MetaCyc, so a group may be only a fragment of its pathway.

1. Cysteine racemase
   L-Cysteine ⇌ D-Cysteine  (cytosol)
   Genes: k141_43_274

2. Methionine racemase
   L-Methionine ⇌ D-Methionine  (cytosol)
   Genes: k141_43_274

3. D Amino acid dehydrogenase  D met
   FAD + H2O + D-Methionine → 2-keto-4-methylthiobutyrate + FADH2 + Ammonium  (cytosol)

Subsystem: Alternate Carbon and Nitrogen source, D Amino acids Metabolism